SRR9219925.asm1 (Gibbons-Lab/2021_microbiome_course_data): Glycine, serine and threonine metabolism
Organism: an organism or community that the file does not name
4 reactions and 4 genes.
The model file names no subsystems; reactions are grouped by the subsystem or pathway that their identifiers have in BiGG, VMH, KEGG or MetaCyc, so a group may be only a fragment of its pathway.

1. CHOLD3
   Choline + Nicotinamide adenine dinucleotide phosphate -> Betaine aldehyde + H+ + Nicotinamide adenine dinucleotide phosphate - reduced  (cytosol)
   Genes: k141_227_104 or k141_508_18

2. Betaine-aldehyde dehydrogenase, EC 1.2.1.8
   Betaine aldehyde + H2O + Nicotinamide adenine dinucleotide -> Glycine betaine + 2 H+ + Nicotinamide adenine dinucleotide - reduced  (cytosol)
   Rhea 15305, 15306; KEGG R02565; MetaNetX MNXR96237

3. Serine racemase, EC 5.1.1.10, 5.1.1.18
   L-Serine <-> D-Serine  (cytosol)
   Genes: k141_624_12
   Rhea 10980, 10981; KEGG R00589; MetaNetX MNXR104348

4. L-serine ammonia-lyase, EC 4.3.1.15, 4.3.1.17, 4.3.1.19
   L-Serine -> H+ + Ammonia + Pyruvate  (cytosol)
   Genes: k141_690_8
   Rhea 19169, 19170; KEGG R00220, R00223; MetaNetX MNXR104339